YT_bin_6_pep (JianfengLiu1/Biohydrogen_GEMs_iMeta): Cysteine Metabolism
Organism: an organism or community that the file does not name
10 reactions and 7 genes.
The model file names no subsystems; reactions are grouped by the subsystem or pathway that their identifiers have in BiGG, VMH, KEGG or MetaCyc, so a group may be only a fragment of its pathway.

1. Adenylyl-sulfate kinase, EC 2.7.1.25
   Adenosine 5'-phosphosulfate + ATP -> ADP + H+ + 3'-Phosphoadenylyl sulfate  (cytosol)
   Genes: YT_bin_6_GM000670 or YT_bin_6_GM000674
   Rhea 24152, 24153; KEGG R00509; MetaNetX MNXR95159

2. Alanyl aminopeptidase (cys-gly), EC 3.4.11.1, 3.4.11.2, 3.4.11.23, 3.4.13.-, 3.4.13.18
   Cys Gly + H2O -> L-Cysteine + Glycine  (cytosol)
   Genes: YT_bin_6_GM000904 or YT_bin_6_GM000990 or YT_bin_6_GM001118
   Rhea 28783, 28784; KEGG R00899; MetaNetX MNXR95828

3. Cysteine desulfurase
   L-Cysteine <-> L-Alanine + Sulfur  (cytosol)
   Genes: YT_bin_6_GM001118
   MetaNetX MNXR138195

4. 3',5'-bisphosphate nucleotidase, EC 3.1.3.7, 3.1.3.97
   H2O + Adenosine 3',5'-bisphosphate -> AMP + Phosphate  (cytosol)
   Rhea 10040, 10041; KEGG R00188; MetaNetX MNXR96321

5. Serine O-acetyltransferase, EC 2.3.1.30
   Acetyl-CoA + L-Serine <-> O-Acetyl-L-serine + CoA  (cytosol)
   Genes: YT_bin_6_GM000685
   Rhea 24560, 24561; KEGG R00586; MetaNetX MNXR104275

6. Cysteine synthase  Thiosulfate, EC 2.5.1.47, 2.5.1.49, 4.2.99.8
   O-Acetyl-L-serine + Reduced thioredoxin + Thiosulfate -> Acetate + L-Cysteine + H+ + Sulfite + Oxidized thioredoxin  (cytosol)
   Genes: YT_bin_6_GM000257
   KEGG R04859; MetaNetX MNXR95636

7. Cysteine synthase, EC 2.5.1.47, 2.5.1.65
   O-Acetyl-L-serine + Hydrogen sulfide -> Acetate + L-Cysteine + H+  (cytosol)
   Genes: YT_bin_6_GM000257
   Rhea 14829, 14830; KEGG R00897; MetaNetX MNXR97007

8. Cysteine synthase, EC 2.5.1.47, 2.5.1.65
   O-Acetyl-L-serine + Hydrogen sulfide -> Acetate + L-Cysteine + H+  (cytosol)
   Genes: YT_bin_6_GM000257
   Rhea 14829, 14830; KEGG R00897; MetaNetX MNXR97007

9. O-acetyl-L-serine sulfhydrylase, EC 2.5.1.47
   O-Acetyl-L-serine + Thiosulfate -> Acetate + S-Sulfo-L-cysteine  (cytosol)
   Genes: YT_bin_6_GM000257
   Rhea 30891, 30892; KEGG R03132; MetaNetX MNXR95415

10. S-sulfo-L-cysteine sulfite lyase
   2 Reduced glutathione + S-Sulfo-L-cysteine -> L-Cysteine + Oxidized glutathione + H+ + Sulfite  (cytosol)
   MetaNetX MNXR104299

Genes: YT_bin_6_GM000670, YT_bin_6_GM000674, YT_bin_6_GM000257, YT_bin_6_GM000904, YT_bin_6_GM000990, YT_bin_6_GM001118, YT_bin_6_GM000685